coenzyme A biosynthesis I (prokaryotic) in [Clostridium] innocuum
Subsystem of Clostridium_innocuum_HFG2 (aitorres2/Analysis-of-Metabolic-Interactions-in-a-Synthetic-Consortium-Including-Butyrogenic-Gut-Microbes), a genome-scale metabolic model of [Clostridium] innocuum. It holds 3 reactions and 1 gene.

reaction | equation | compartment | EC | gene rule | PMID
(R)-4'-Phosphopantothenate:L-cysteine ligase | CTP + L-Cysteine + 4-phosphopantothenate => PPi + 2 H+ + CMP + (R)-4'-Phosphopantothenoyl-L-cysteine | cytosol | 6.3.2.5 | contig_46_56103_57293 | -
N-[(R)-4'-Phosphopantothenoyl]-L-cysteine carboxy-lyase | H+ + (R)-4'-Phosphopantothenoyl-L-cysteine => CO2 + Phosphopantetheine | cytosol | 4.1.1.36 | contig_46_56103_57293 | -
(R)-4'-Phosphopantothenate:L-cysteine ligase | ATP + L-Cysteine + 4-phosphopantothenate => PPi + 2 H+ + AMP + (R)-4'-Phosphopantothenoyl-L-cysteine | cytosol | 6.3.2.5 | contig_46_56103_57293 | -